Purine conversions in Candidatus Pelagibacter ubique HTCC1062
Subsystem of Pelagibacter_ubique_HTCC1062_SEED_model (yw595/SEED), a genome-scale metabolic model of Candidatus Pelagibacter ubique HTCC1062. It holds 9 reactions and 8 genes.

1. IMP:L-aspartate ligase (GDP-forming) (rxn00838), EC 6.3.4.4
   GTP + L-Aspartate + IMP => Phosphate + GDP + 2 H+ + Adenylosuccinate  (cytosol)
   Genes: peg.1217

2. N6-(1,2-Dicarboxyethyl)AMP AMP-lyase (rxn00800), EC 4.3.2.2
   Adenylosuccinate <=> AMP + Fumarate  (cytosol)
   Genes: peg.81

3. dGTP triphosphohydrolase (rxn01352), EC 3.1.5.1
   H2O + dGTP <=> H+ + Deoxyguanosine + Triphosphate  (cytosol)
   Genes: peg.1141

4. ATP:AMP phosphotransferase (rxn01127), EC 2.7.4.3
   ATP + dAMP <=> ADP + dADP  (cytosol)
   Genes: peg.1350

5. IMP:NAD+ oxidoreductase (rxn00834), EC 1.1.1.205
   H2O + NAD + IMP <=> NADH + H+ + XMP  (cytosol)
   Genes: peg.75

6. Xanthosine-5'-phosphate:L-glutamine amido-ligase (AMP-forming) (rxn00917), EC 6.3.5.2
   H2O + ATP + L-Glutamine + XMP => PPi + AMP + L-Glutamate + H+ + GMP  (cytosol)
   Genes: peg.137

7. ATP:AMP phosphotransferase (rxn00097), EC 2.7.4.3
   ATP + AMP <=> 2 ADP  (cytosol)
   Genes: peg.1350

8. ATP:nucleoside-diphosphate phosphatransferase (rxn00237), EC 2.7.4.6
   ATP + GDP <=> ADP + GTP  (cytosol)
   Genes: peg.446

9. AMP:pyrophosphate phosphoribosyltransferase (rxn00139), EC 2.4.2.8
   PRPP + Adenine => PPi + AMP  (cytosol)
   Genes: peg.232

Genes: peg.1217, peg.137, peg.81, peg.1141, peg.1350, peg.75, peg.446, peg.232